EMBL GEMs Lachnospira multipara ATCC 19207: Pentose phosphate pathway
Organism: Lachnospira multipara ATCC 19207
10 reactions and 9 genes.
The model file names no subsystems; reactions are grouped by the subsystem or pathway that their identifiers have in BiGG, VMH, KEGG or MetaCyc, so a group may be only a fragment of its pathway.

1. 6-phosphogluconate dehydratase (EDD), EC 4.2.1.12
   6-Phospho-D-gluconate → 2-Dehydro-3-deoxy-D-gluconate 6-phosphate + H2O  (cytosol)
   Genes: WP_027431538.1

2. 2-dehydro-3-deoxy-phosphogluconate aldolase (EDA), EC 4.1.2.55
   2-Dehydro-3-deoxy-D-gluconate 6-phosphate → Glyceraldehyde 3-phosphate + Pyruvate  (cytosol)
   Genes: WP_027430297.1 or WP_027431799.1

3. Transaldolase (TALA), EC 2.2.1.2
   Glyceraldehyde 3-phosphate + Sedoheptulose 7-phosphate ⇌ D-Erythrose 4-phosphate + D-Fructose 6-phosphate  (cytosol)
   Genes: WP_027431153.1

4. Transketolase (TKT2), EC 2.2.1.1
   D-Erythrose 4-phosphate + D-Xylulose 5-phosphate ⇌ D-Fructose 6-phosphate + Glyceraldehyde 3-phosphate  (cytosol)
   Genes: WP_027431068.1

5. Transketolase (TKT1), EC 2.2.1.1
   Alpha-D-Ribose 5-phosphate + D-Xylulose 5-phosphate ⇌ Glyceraldehyde 3-phosphate + Sedoheptulose 7-phosphate  (cytosol)
   Genes: WP_027431068.1

6. Phosphofructokinase (s7p) (PFK_3), EC 2.7.1.11
   ATP + Sedoheptulose 7-phosphate → ADP + H+ + Sedoheptulose 1,7-bisphosphate  (cytosol)
   Genes: WP_027431747.1

7. Sedoheptulose-bisphosphatase (SBP), EC 3.1.3.37
   H2O + Sedoheptulose 1,7-bisphosphate → Phosphate + Sedoheptulose 7-phosphate  (cytosol)

8. Glucose 6 phosphate isomerase (G6PI), EC 5.3.1.9
   D-Glucose 6-phosphate ⇌ Beta D glucose 6 phosphate  (cytosol)
   Genes: WP_027431717.1

9. Ribose-5-phosphate isomerase (RPI), EC 5.3.1.6
   Alpha-D-Ribose 5-phosphate ⇌ D-Ribulose 5-phosphate  (cytosol)
   Genes: WP_027430997.1

10. Ribulose 5-phosphate 3-epimerase (RPE), EC 5.1.3.1
   D-Ribulose 5-phosphate ⇌ D-Xylulose 5-phosphate  (cytosol)
   Genes: WP_027432112.1